Transport, extracellular in Streptococcus pneumoniae NP070
Subsystem of AGORA2 Streptococcus pneumoniae NP070, a genome-scale metabolic model of Streptococcus pneumoniae NP070, version 2.01. It holds 140 reactions and 123 genes.

reaction | equation | compartment | EC | gene rule | PMID
4-aminobenzoic acid transport via proton symport | 4-Aminobenzoate [extracellular space] + proton [extracellular space] => 4-Aminobenzoate [cytosol] + proton [cytosol] | several | - | - | -
Acetaldehyde Reversible Transport | Acetaldehyde [extracellular space] <=> Acetaldehyde [cytosol] | several | - | - | -
N-acetylglucosamine transport via proton symport irreversible | N-acetyl-D-glucosamine [extracellular space] + proton [extracellular space] => N-acetyl-D-glucosamine [cytosol] + proton [cytosol] | several | - | - | -
N-Acetyl-D-glucosamine transport via PEP:Pyr PTS | N-acetyl-D-glucosamine [extracellular space] + Phosphoenolpyruvate [cytosol] => N-acetyl-D-glucosamine 6-phosphate(2-) [cytosol] + Pyruvate [cytosol] | several | 2.7.1.69 | SPAR143_RS11255 and SPAR143_RS11255 and SPAR143_RS08985 and unknown gene | -
N-acetylneuraminic acid uptake via ABC transporter | N-acetylneuraminate [extracellular space] + ATP [cytosol] + Water [cytosol] => N-acetylneuraminate [cytosol] + ADP [cytosol] + proton [cytosol] + hydrogenphosphate [cytosol] | several | - | - | -
acetate transporter | Acetate [extracellular space] <=> Acetate [cytosol] | several | - | - | -
adenine transport in via proton symport | Adenine [extracellular space] + proton [extracellular space] => Adenine [cytosol] + proton [cytosol] | several | - | - | -
L-alanyl-L-aspartate transport via ABC system | L-alanyl-L-aspartate [extracellular space] + ATP [cytosol] + Water [cytosol] => ADP [cytosol] + L-alanyl-L-aspartate [cytosol] + proton [cytosol] + hydrogenphosphate [cytosol] | several | - | SPAR143_RS12205 or SPAR143_RS12215 or SPAR143_RS12210 or (SPAR143_RS07475 or SPAR143_RS14675 or SPAR143_RS05230 or SPAR143_RS10355 or SPAR143_RS12225) | -
L-alanyl-L-glutamine transport via ABC system | L-alanyl-L-glutamine [extracellular space] + ATP [cytosol] + Water [cytosol] => ADP [cytosol] + L-alanyl-L-glutamine [cytosol] + proton [cytosol] + hydrogenphosphate [cytosol] | several | - | SPAR143_RS12205 or SPAR143_RS12215 or SPAR143_RS12210 or (SPAR143_RS14675 or SPAR143_RS05230 or SPAR143_RS10355 or SPAR143_RS07475 or SPAR143_RS12225) | -
L-alanyl-L-glutamate transport via ABC system | L-alanyl-L-glutamate [extracellular space] + ATP [cytosol] + Water [cytosol] => ADP [cytosol] + L-alanyl-L-glutamate [cytosol] + proton [cytosol] + hydrogenphosphate [cytosol] | several | - | SPAR143_RS12205 or SPAR143_RS12215 or SPAR143_RS12210 or (SPAR143_RS07475 or SPAR143_RS10355 or SPAR143_RS05230 or SPAR143_RS14675 or SPAR143_RS12225) | -
L-alanylglycine transport via ABC system | L-alanylglycine [extracellular space] + ATP [cytosol] + Water [cytosol] => ADP [cytosol] + L-alanylglycine [cytosol] + proton [cytosol] + hydrogenphosphate [cytosol] | several | - | SPAR143_RS12205 or SPAR143_RS12215 or SPAR143_RS12210 or (SPAR143_RS07475 or SPAR143_RS14675 or SPAR143_RS05230 or SPAR143_RS10355 or SPAR143_RS12225) | -
L-alanyl-L-histidine transport via ABC system | L-alanyl-L-histidine [extracellular space] + ATP [cytosol] + Water [cytosol] => ADP [cytosol] + L-alanyl-L-histidine [cytosol] + proton [cytosol] + hydrogenphosphate [cytosol] | several | - | SPAR143_RS12205 or SPAR143_RS12215 or SPAR143_RS12210 or (SPAR143_RS05230 or SPAR143_RS10355 or SPAR143_RS14675 or SPAR143_RS07475 or SPAR143_RS12225) | -
L-alanyl-L-leucine transport via ABC system | L-alanyl-L-leucine [extracellular space] + ATP [cytosol] + Water [cytosol] => ADP [cytosol] + L-alanyl-L-leucine [cytosol] + proton [cytosol] + hydrogenphosphate [cytosol] | several | - | SPAR143_RS12205 or SPAR143_RS12215 or SPAR143_RS12210 or (SPAR143_RS12225 or SPAR143_RS14675 or SPAR143_RS10355 or SPAR143_RS05230 or SPAR143_RS07475) | -
L-alanyl-L-threonine transport via ABC system | L-alanyl-L-threonine [extracellular space] + ATP [cytosol] + Water [cytosol] => ADP [cytosol] + L-alanyl-L-threonine [cytosol] + proton [cytosol] + hydrogenphosphate [cytosol] | several | - | SPAR143_RS12205 or SPAR143_RS12215 or SPAR143_RS12210 or (SPAR143_RS12225 or SPAR143_RS07475 or SPAR143_RS14675 or SPAR143_RS05230 or SPAR143_RS10355) | -
L-Alanine Reversible Transport via Proton Symport | L-alanine [extracellular space] + proton [extracellular space] <=> L-alanine [cytosol] + proton [cytosol] | several | - | - | -
arbutin transport via PEP:Pyr PTS | Arbutin [extracellular space] + Phosphoenolpyruvate [cytosol] => Arbutin 6-phosphate [cytosol] + Pyruvate [cytosol] | several | - | unknown gene and SPAR143_RS08985 and unknown genes | -
L-arabinose transport via ABC system | L-arabinose [extracellular space] + ATP [cytosol] + Water [cytosol] => ADP [cytosol] + L-arabinose [cytosol] + proton [cytosol] + hydrogenphosphate [cytosol] | several | 3.6.3.17 | ((SPAR143_RS12255 or SPAR143_RS11765) and (SPAR143_RS12250 or SPAR143_RS11760 or SPAR143_RS03870) and (SPAR143_RS12245 or SPAR143_RS11755)) or SPAR143_RS10800 | -
L-arginine transport via ABC system | L-arginine [extracellular space] + ATP [cytosol] + Water [cytosol] => ADP [cytosol] + L-arginine [cytosol] + proton [cytosol] + hydrogenphosphate [cytosol] | several | 3.6.3.21 | 760884.3.442_30.peg or 760884.3.801_30.peg | -
Y+Lat2 Utilized Transport | L-arginine [extracellular space] + Ornithine [cytosol] <=> L-arginine [cytosol] + Ornithine [extracellular space] | several | - | 760884.3.2136.peg | -
L arginine transport in via proton symport | L-arginine [extracellular space] + proton [extracellular space] => L-arginine [cytosol] + proton [cytosol] | several | - | - | -
L-asparagine reversible transport via proton symport | L-asparagine [extracellular space] + proton [extracellular space] <=> L-asparagine [cytosol] + proton [cytosol] | several | - | - | -
L-aspartate reversible transport via proton symport | L-aspartate [extracellular space] + proton [extracellular space] <=> L-aspartate [cytosol] + proton [cytosol] | several | - | - | -
Calcium transport via proton antiport, irreversible | calcium(2+) [extracellular space] + proton [cytosol] => calcium(2+) [cytosol] + proton [extracellular space] | several | - | - | -
cadmium transport out via ABC system | ATP [cytosol] + Cadmium [cytosol] + Water [cytosol] => ADP [cytosol] + Cadmium [extracellular space] + proton [cytosol] + hydrogenphosphate [cytosol] | several | 3.6.3.3, 3.6.3.46 | SPAR143_RS13615 or SPAR143_RS06875 | -
cellobiose transport via PEPPyr PTS | cellobiose [extracellular space] + Phosphoenolpyruvate [cytosol] => 6-Phospho-beta-D-glucosyl-(1,4)-D-glucose [cytosol] + Pyruvate [cytosol] | several | - | ((SPAR143_RS04695 or SPAR143_RS04955 or SPAR143_RS12975 or SPAR143_RS11825) and (SPAR143_RS05700 or SPAR143_RS04965 or SPAR143_RS11840 or SPAR143_RS11820 or SPAR143_RS04705 or SPAR143_RS12965)) or (SPAR143_RS12970 or SPAR143_RS11830 or SPAR143_RS04945 or SPAR143_RS04700) | -
L-cysteinylglycine transport via ABC system | ATP [cytosol] + L-cysteinylglycine [extracellular space] + Water [cytosol] => ADP [cytosol] + L-cysteinylglycine [cytosol] + proton [cytosol] + hydrogenphosphate [cytosol] | several | - | SPAR143_RS12205 or SPAR143_RS12215 or SPAR143_RS12210 or (SPAR143_RS12225 or SPAR143_RS10355 or SPAR143_RS05230 or SPAR143_RS14675 or SPAR143_RS07475) | -
CO2 Transporter via Diffusion | Carbon dioxide [extracellular space] <=> Carbon dioxide [cytosol] | several | - | - | -
cobalt transport in/out via permease (no H+) | Co2+ [cytosol] <=> Co2+ [extracellular space] | several | - | SPAR143_RS11595 or SPAR143_RS04335 | -
L-cysteine transport via ABC system | ATP [cytosol] + L-cysteine [extracellular space] + Water [cytosol] => ADP [cytosol] + L-cysteine [cytosol] + proton [cytosol] + hydrogenphosphate [cytosol] | several | 3.6.3.21 | 760884.3.143_19.peg or 760884.3.590_19.peg | -
M-diaminopimelic acid ABC transport | meso-2,6-Diaminoheptanedioate [extracellular space] + ATP [cytosol] + Water [cytosol] => meso-2,6-Diaminoheptanedioate [cytosol] + ADP [cytosol] + proton [cytosol] + hydrogenphosphate [cytosol] | several | - | - | -
Gemcitabine (2,2-difluorodeoxycytidine) Purine nucleoside ABC transporter | ATP [cytosol] + Gemcitabine [extracellular space] + Water [cytosol] => ADP [cytosol] + Gemcitabine [cytosol] + proton [cytosol] + hydrogenphosphate [cytosol] | several | - | 760884.3.823_22.peg or 760884.3.824_23.peg or 760884.3.825_24.peg or 760884.3.826_25.peg | -
2,2-Difluorodeoxyuridine export | 2,2-Difluorodeoxyuridine [cytosol] => 2,2-Difluorodeoxyuridine [extracellular space] | several | - | 760884.3.823_22.peg or 760884.3.824_23.peg or 760884.3.825_24.peg or 760884.3.826_25.peg | -
ethanol reversible transport via proton symport | Ethanol [extracellular space] + proton [extracellular space] <=> Ethanol [cytosol] + proton [cytosol] | several | - | - | -
iron (II) transport via ABC system | ATP [cytosol] + Fe2+ [extracellular space] + Water [cytosol] => ADP [cytosol] + Fe2+ [cytosol] + proton [cytosol] + hydrogenphosphate [cytosol] | several | - | - | -
iron (III) transport via ABC system | ATP [cytosol] + Fe3+ [extracellular space] + Water [cytosol] => ADP [cytosol] + Fe3+ [cytosol] + proton [cytosol] + hydrogenphosphate [cytosol] | several | 3.6.3.30 | - | -
Folate Transport by ABCa11 | ATP [cytosol] + Folate [cytosol] + Water [cytosol] => ADP [cytosol] + Folate [extracellular space] + proton [cytosol] + hydrogenphosphate [cytosol] | several | - | 760884.3.2208_27.peg | -
formate transport via diffusion | Formate [extracellular space] <=> Formate [cytosol] | several | - | - | -
D-fructose transport via PEP:Pyr PTS | D-Fructose [extracellular space] + Phosphoenolpyruvate [cytosol] => D-Fructose 1-phosphate [cytosol] + Pyruvate [cytosol] | several | - | SPAR143_RS07595 and SPAR143_RS07595 and SPAR143_RS07595 and unknown gene and SPAR143_RS08985 | -
Transport of D-Fructose via Uniport | D-Fructose [extracellular space] <=> D-Fructose [cytosol] | several | - | - | -
Galactitol transport via PEP:Pyr PTS | galactitol [extracellular space] + Phosphoenolpyruvate [cytosol] => Galactitol 1-phosphate [cytosol] + Pyruvate [cytosol] | several | - | unknown genes and SPAR143_RS08985 and unknown gene | -
D-galactose transport via ABC system | ATP [cytosol] + D-Galactose [extracellular space] + Water [cytosol] => ADP [cytosol] + D-Galactose [cytosol] + proton [cytosol] + hydrogenphosphate [cytosol] | several | 3.6.3.17 | - | -
D-glucosamine transport via PEP:Pyr PTS | D-Glucosamine [extracellular space] + Phosphoenolpyruvate [cytosol] => D-Glucosamine 6-phosphate [cytosol] + Pyruvate [cytosol] | several | - | SPAR143_RS08985 and unknown gene | -
Glycoaldehydye reversible transport | glycolaldehyde [extracellular space] <=> glycolaldehyde [cytosol] | several | - | - | -
glucuronate transport in via proton symport | D-glucuronate [extracellular space] + proton [extracellular space] <=> D-glucuronate [cytosol] + proton [cytosol] | several | - | - | -
D-glucose transport via ABC system | ATP [cytosol] + D-glucose [extracellular space] + Water [cytosol] => ADP [cytosol] + D-glucose [cytosol] + proton [cytosol] + hydrogenphosphate [cytosol] | several | 3.6.3.17 | ((SPAR143_RS12250 or SPAR143_RS11760 or SPAR143_RS03870) and (SPAR143_RS11755 or SPAR143_RS12245) and (SPAR143_RS12255 or SPAR143_RS11765)) or SPAR143_RS10800 | -
D-glucose transport via PEP:Pyr PTS | D-glucose [extracellular space] + Phosphoenolpyruvate [cytosol] => D-Glucose 6-phosphate [cytosol] + Pyruvate [cytosol] | several | - | unknown genes and SPAR143_RS08985 and unknown genes or (SPAR143_RS07010 and SPAR143_RS07010) | -
L-glutamate transport via proton symport, reversible | L-glutamate [extracellular space] + proton [extracellular space] <=> L-glutamate [cytosol] + proton [cytosol] | several | - | - | -
Glycyl-L-asparagine transport via ABC system | ATP [cytosol] + Glycyl-L-asparagine [extracellular space] + Water [cytosol] => ADP [cytosol] + Glycyl-L-asparagine [cytosol] + proton [cytosol] + hydrogenphosphate [cytosol] | several | - | SPAR143_RS12205 or SPAR143_RS12215 or SPAR143_RS12210 or (SPAR143_RS12225 or SPAR143_RS07475 or SPAR143_RS14675 or SPAR143_RS05230 or SPAR143_RS10355) | -
Glycyl-L-aspartate transport via ABC system | ATP [cytosol] + Glycyl-L-aspartate [extracellular space] + Water [cytosol] => ADP [cytosol] + Glycyl-L-aspartate [cytosol] + proton [cytosol] + hydrogenphosphate [cytosol] | several | - | SPAR143_RS12205 or SPAR143_RS12215 or SPAR143_RS12210 or (SPAR143_RS12225 or SPAR143_RS14675 or SPAR143_RS05230 or SPAR143_RS10355 or SPAR143_RS07475) | -
Glycine betaine transport via ABC system | ATP [cytosol] + glycine betaine [extracellular space] + Water [cytosol] => ADP [cytosol] + glycine betaine [cytosol] + proton [cytosol] + hydrogenphosphate [cytosol] | several | - | SPAR143_RS12080 or SPAR143_RS12075 | -
Gly-Cys ABC transporter | ATP [cytosol] + Gly-Cys [extracellular space] + Water [cytosol] => ADP [cytosol] + Gly-Cys [cytosol] + proton [cytosol] + hydrogenphosphate [cytosol] | several | - | SPAR143_RS12205 or SPAR143_RS12215 or SPAR143_RS12210 or (SPAR143_RS14675 or SPAR143_RS05230 or SPAR143_RS10355 or SPAR143_RS07475 or SPAR143_RS12225) | -
Glycerol Transport via Channel | Glycerol [cytosol] <=> Glycerol [extracellular space] | several | - | SPAR143_RS14020 | -
Glycyl-L-glutamine transport via ABC system | ATP [cytosol] + Glycyl-L-glutamine [extracellular space] + Water [cytosol] => ADP [cytosol] + Glycyl-L-glutamine [cytosol] + proton [cytosol] + hydrogenphosphate [cytosol] | several | - | SPAR143_RS12205 or SPAR143_RS12215 or SPAR143_RS12210 or (SPAR143_RS12225 or SPAR143_RS07475 or SPAR143_RS05230 or SPAR143_RS10355 or SPAR143_RS14675) | -
Glycyl-L-glutamate transport via ABC system | ATP [cytosol] + Glycyl-L-glutamate [extracellular space] + Water [cytosol] => ADP [cytosol] + Glycyl-L-glutamate [cytosol] + proton [cytosol] + hydrogenphosphate [cytosol] | several | - | SPAR143_RS12205 or SPAR143_RS12215 or SPAR143_RS12210 or (SPAR143_RS12225 or SPAR143_RS07475 or SPAR143_RS05230 or SPAR143_RS10355 or SPAR143_RS14675) | -
Transport of Glycylleucine by the Apical Pept1 Amino Acid Transporters | Glycylleucine [extracellular space] + proton [extracellular space] => Glycylleucine [cytosol] + proton [cytosol] | several | - | SPAR143_RS12205 or SPAR143_RS12215 or SPAR143_RS12210 or (SPAR143_RS12225 or SPAR143_RS05230 or SPAR143_RS10355 or SPAR143_RS14675 or SPAR143_RS07475) | -
Glycyl-L-methionine transport via ABC system | ATP [cytosol] + Glycyl-L-methionine [extracellular space] + Water [cytosol] => ADP [cytosol] + Glycyl-L-methionine [cytosol] + proton [cytosol] + hydrogenphosphate [cytosol] | several | - | SPAR143_RS12205 or SPAR143_RS12215 or SPAR143_RS12210 or (SPAR143_RS07475 or SPAR143_RS05230 or SPAR143_RS10355 or SPAR143_RS14675 or SPAR143_RS12225) | -
Glycyl-L-phenylalanine transport via ABC system | ATP [cytosol] + Glycylphenylalanine [extracellular space] + Water [cytosol] => ADP [cytosol] + Glycylphenylalanine [cytosol] + proton [cytosol] + hydrogenphosphate [cytosol] | several | - | SPAR143_RS12205 or SPAR143_RS12215 or SPAR143_RS12210 or (SPAR143_RS10355 or SPAR143_RS05230 or SPAR143_RS14675 or SPAR143_RS07475 or SPAR143_RS12225) | -
Glycyl-L-proline transport via ABC system | ATP [cytosol] + Glycylproline [extracellular space] + Water [cytosol] => ADP [cytosol] + Glycylproline [cytosol] + proton [cytosol] + hydrogenphosphate [cytosol] | several | - | SPAR143_RS12205 or SPAR143_RS12215 or SPAR143_RS12210 or (SPAR143_RS14675 or SPAR143_RS10355 or SPAR143_RS05230 or SPAR143_RS07475 or SPAR143_RS12225) | -
Glycyl-L-tyrosine transport via ABC system | ATP [cytosol] + Glycyl-L-tyrosine [extracellular space] + Water [cytosol] => ADP [cytosol] + Glycyl-L-tyrosine [cytosol] + proton [cytosol] + hydrogenphosphate [cytosol] | several | - | SPAR143_RS12205 or SPAR143_RS12215 or SPAR143_RS12210 or (SPAR143_RS12225 or SPAR143_RS10355 or SPAR143_RS05230 or SPAR143_RS14675 or SPAR143_RS07475) | -
H2O Transport via Diffusion | Water [extracellular space] <=> Water [cytosol] | several | - | - | -
Heme transport via ABC system | ATP [cytosol] + Water [cytosol] + Protoheme [extracellular space] => ADP [cytosol] + proton [cytosol] + Protoheme [cytosol] + hydrogenphosphate [cytosol] | several | 3.6.3.41 | - | -
Mercury (Hg+2) ABC transporter | ATP [cytosol] + Water [cytosol] + Hg2+ [cytosol] => ADP [cytosol] + proton [cytosol] + Hg2+ [extracellular space] + hydrogenphosphate [cytosol] | several | - | SPAR143_RS06875 or SPAR143_RS13615 | -
L-histidine reversible transport via proton symport | proton [extracellular space] + L-histidine [extracellular space] <=> proton [cytosol] + L-histidine [cytosol] | several | - | - | -
Hydroxymethylpyrimidine transport via ABC | 4-Amino-5-hydroxymethyl-2-methylpyrimidine [extracellular space] + ATP [cytosol] + Water [cytosol] => 4-Amino-5-hydroxymethyl-2-methylpyrimidine [cytosol] + ADP [cytosol] + proton [cytosol] + hydrogenphosphate [cytosol] | several | - | 760884.3.703_26.peg or 760884.3.704_27.peg or 760884.3.705_28.peg | -
L-isoleucine transport via ABC system | ATP [cytosol] + Water [cytosol] + L-isoleucine [extracellular space] => ADP [cytosol] + proton [cytosol] + L-isoleucine [cytosol] + hydrogenphosphate [cytosol] | several | - | 760884.3.731_22.peg or 760884.3.733_23.peg or 760884.3.734_26.peg or 760884.3.735_25.peg or 760884.3.736_24.peg | -
Transport of L-Isoleucine  via Diffusion | L-isoleucine [extracellular space] <=> L-isoleucine [cytosol] | several | - | 760884.3.141_29.peg | -
L isoleucine transport in via proton symport | proton [extracellular space] + L-isoleucine [extracellular space] => proton [cytosol] + L-isoleucine [cytosol] | several | - | SPAR143_RS06335 | -
Transport of L-Isoleucine  via Sodium Symport | L-isoleucine [extracellular space] + Sodium [extracellular space] => L-isoleucine [cytosol] + Sodium [cytosol] | several | - | 760884.3.597_27.peg | -
Inulin import through ABC transport system | ATP [cytosol] + Water [cytosol] + Chicory inulin [extracellular space] => ADP [cytosol] + proton [cytosol] + Chicory inulin [cytosol] + hydrogenphosphate [cytosol] | several | - | - | -
Lactose transport via PEP:Pyr PTS | Lactose [extracellular space] + Phosphoenolpyruvate [cytosol] => Lactose 6-phosphate [cytosol] + Pyruvate [cytosol] | several | 2.8.3.1 | (SPAR143_RS09025 or SPAR143_RS05720) or (SPAR143_RS09030 or SPAR143_RS05710) or (SPAR143_RS09025 or SPAR143_RS05720) | -
L-leucine transport via ABC system | ATP [cytosol] + Water [cytosol] + L-leucine [extracellular space] => ADP [cytosol] + proton [cytosol] + L-leucine [cytosol] + hydrogenphosphate [cytosol] | several | - | 760884.3.731_22.peg or 760884.3.733_23.peg or 760884.3.734_26.peg or 760884.3.735_25.peg or 760884.3.736_24.peg | -
L-leucine reversible transport via proton symport | proton [extracellular space] + L-leucine [extracellular space] <=> proton [cytosol] + L-leucine [cytosol] | several | - | SPAR143_RS06335 | -
Transport of L-Leucine via Sodium Symport | L-leucine [extracellular space] + Sodium [extracellular space] => L-leucine [cytosol] + Sodium [cytosol] | several | - | 760884.3.597_27.peg | -
L-lysine reversible transport via proton symport | proton [extracellular space] + L-lysine [extracellular space] <=> proton [cytosol] + L-lysine [cytosol] | several | - | 760884.3.441_23.peg | -
L-Lactate Reversible Transport via Proton Symport | proton [extracellular space] + L-lactate [extracellular space] <=> proton [cytosol] + L-lactate [cytosol] | several | - | - | -
maltohexaose transport via ABC system | ATP [cytosol] + Water [cytosol] + Maltohexaose [extracellular space] => ADP [cytosol] + proton [cytosol] + Maltohexaose [cytosol] + hydrogenphosphate [cytosol] | several | - | SPAR143_RS13660 or SPAR143_RS13665 or SPAR143_RS13655 | -
Maltotriose transport via ABC system | ATP [cytosol] + Water [cytosol] + maltotriose [extracellular space] => ADP [cytosol] + proton [cytosol] + maltotriose [cytosol] + hydrogenphosphate [cytosol] | several | 3.6.3 | SPAR143_RS13665 and unknown gene and SPAR143_RS13660 and SPAR143_RS13655 | -
maltose transport via ABC system | ATP [cytosol] + Water [cytosol] + Maltose [extracellular space] => ADP [cytosol] + proton [cytosol] + Maltose [cytosol] + hydrogenphosphate [cytosol] | several | 3.6.3.19 | ((SPAR143_RS11765 or SPAR143_RS12255) and (SPAR143_RS11760 or SPAR143_RS03870 or SPAR143_RS12250) and (SPAR143_RS11755 or SPAR143_RS12245)) or SPAR143_RS10800 or (SPAR143_RS13665 and SPAR143_RS13660 and SPAR143_RS13655) | -
maltose transport via PEP:Pyr PTS | Maltose [extracellular space] + Phosphoenolpyruvate [cytosol] => Maltose 6-phosphate [cytosol] + Pyruvate [cytosol] | several | - | SPAR143_RS07010 and unknown gene and SPAR143_RS08985 and SPAR143_RS07010 | -
mannotriose transport via ABC transporter | ATP [cytosol] + Water [cytosol] + mannotriose (beta-1,4) [extracellular space] => ADP [cytosol] + proton [cytosol] + mannotriose (beta-1,4) [cytosol] + hydrogenphosphate [cytosol] | several | - | - | -
D-mannose transport via PEP:Pyr PTS | D-Mannose [extracellular space] + Phosphoenolpyruvate [cytosol] => D-Mannose 6-phosphate [cytosol] + Pyruvate [cytosol] | several | - | (SPAR143_RS13925 or SPAR143_RS04855) or (SPAR143_RS04865 and unknown gene and SPAR143_RS08985 and SPAR143_RS04865 and (SPAR143_RS04860 or SPAR143_RS13930)) | -
L-methionyl-L-alanine transport via ABC system | ATP [cytosol] + Water [cytosol] + L-methionyl-L-alanine [extracellular space] => ADP [cytosol] + proton [cytosol] + L-methionyl-L-alanine [cytosol] + hydrogenphosphate [cytosol] | several | - | SPAR143_RS12205 or SPAR143_RS12215 or SPAR143_RS12210 or (SPAR143_RS07475 or SPAR143_RS14675 or SPAR143_RS05230 or SPAR143_RS10355 or SPAR143_RS12225) | -
D-methionine transport via ABC system | ATP [cytosol] + Water [cytosol] + D-Methionine [extracellular space] => ADP [cytosol] + proton [cytosol] + D-Methionine [cytosol] + hydrogenphosphate [cytosol] | several | - | SPAR143_RS04220 and unknown gene and SPAR143_RS04235 | -
L-methionine S-oxide transport via ABC system | ATP [cytosol] + Water [cytosol] + L-Methionine Sulfoxide [extracellular space] => ADP [cytosol] + proton [cytosol] + L-Methionine Sulfoxide [cytosol] + hydrogenphosphate [cytosol] | several | - | SPAR143_RS04220 and SPAR143_RS04235 and unknown gene | -
L-methionine R-oxide transport via ABC system | ATP [cytosol] + Water [cytosol] + L-methionine-R-sulfoxide [extracellular space] => ADP [cytosol] + proton [cytosol] + L-methionine-R-sulfoxide [cytosol] + hydrogenphosphate [cytosol] | several | - | SPAR143_RS04220 and unknown gene and SPAR143_RS04235 | -
L-methionine transport via ABC system | ATP [cytosol] + Water [cytosol] + L-methionine [extracellular space] => ADP [cytosol] + proton [cytosol] + L-methionine [cytosol] + hydrogenphosphate [cytosol] | several | - | 760884.3.144_25.peg or 760884.3.146_23.peg or 760884.3.147_24.peg or 760884.3.1895_23.peg or 760884.3.462_26.peg or 760884.3.464_27.peg or 760884.3.465_28.peg or 760884.3.671_23.peg | -
Menaquinone secretion (menaquinone 7) | Menaquinone 7 [extracellular space] => Menaquinone 7 [cytosol] | several | - | - | -
mannitol transport via PEP:Pyr PTS | D-Mannitol [extracellular space] + Phosphoenolpyruvate [cytosol] => D-Mannitol 1-phosphate [cytosol] + Pyruvate [cytosol] | several | - | SPAR143_RS08985 and unknown gene and SPAR143_RS05375 and SPAR143_RS05375 and SPAR143_RS05380 | -
manganese transport via ABC system | ATP [cytosol] + Water [cytosol] + Mn2+ [extracellular space] => ADP [cytosol] + proton [cytosol] + Mn2+ [cytosol] + hydrogenphosphate [cytosol] | several | 3.6.3.35 | SPAR143_RS11085 and SPAR143_RS11090 and SPAR143_RS11080 and unknown gene | -
Nicotinic acid transport in via ABC transporter | ATP [cytosol] + Water [cytosol] + Nicotinate [extracellular space] => ADP [cytosol] + proton [cytosol] + Nicotinate [cytosol] + hydrogenphosphate [cytosol] | several | - | 760884.3.1208.peg | -
Sodium Proton Antiporter (H:Na Is 1:1) | proton [extracellular space] + Sodium [cytosol] <=> proton [cytosol] + Sodium [extracellular space] | several | - | SPAR143_RS06470 or (SPAR143_RS06470 and unknown gene) | -
Nicotinamide transport by proton symport reversible | proton [cytosol] + Nicotinamide [cytosol] <=> proton [extracellular space] + Nicotinamide [extracellular space] | several | - | - | -
Transport of Ammonium ion | Ammonium [extracellular space] <=> Ammonium [cytosol] | several | 3.2.1.18 | - | -
NMN permease | NMN [extracellular space] => NMN [cytosol] | several | - | 760884.3.1802_8.peg | -
O2 transport in via diffusion | O2 [extracellular space] => O2 [cytosol] | several | - | - | -
Lead (Pb+2) ABC transporter | ATP [cytosol] + Water [cytosol] + Lead [cytosol] => ADP [cytosol] + proton [cytosol] + Lead [extracellular space] + hydrogenphosphate [cytosol] | several | - | SPAR143_RS13615 or SPAR143_RS06875 | -
phosphate transport via ABC system | ATP [cytosol] + Water [cytosol] + hydrogenphosphate [extracellular space] => ADP [cytosol] + proton [cytosol] + 2 hydrogenphosphate [cytosol] | several | 3.6.3.27 | (SPAR143_RS13530 or SPAR143_RS09805) and (SPAR143_RS09800 or SPAR143_RS13535 or SPAR143_RS09795) and (SPAR143_RS09810 or SPAR143_RS13525) and (SPAR143_RS0103105 or SPAR143_RS13520) | -
PIt7ir | 3 Sodium [extracellular space] + hydrogenphosphate [extracellular space] => 3 Sodium [cytosol] + hydrogenphosphate [cytosol] | several | - | SPAR143_RS05800 | -
Pantothenate transport via ECF transporter | ATP [cytosol] + Water [cytosol] + (R)-Pantothenate [extracellular space] => ADP [cytosol] + proton [cytosol] + hydrogenphosphate [cytosol] + (R)-Pantothenate [cytosol] | several | - | - | -
L-proline transport via ABC system | ATP [cytosol] + Water [cytosol] + L-proline [extracellular space] => ADP [cytosol] + proton [cytosol] + hydrogenphosphate [cytosol] + L-proline [cytosol] | several | - | SPAR143_RS12080 or SPAR143_RS12075 | -
Putrescine-ABC transport | ATP [cytosol] + Water [cytosol] + Putrescine [extracellular space] => ADP [cytosol] + proton [cytosol] + hydrogenphosphate [cytosol] + Putrescine [cytosol] | several | 3.6.3.31 | SPAR143_RS09755 and unknown genes and SPAR143_RS09765 and unknown gene and SPAR143_RS09750 and SPAR143_RS09760 | -
Pyridoxine transport via ECF transporter | ATP [cytosol] + Water [cytosol] + Pyridoxine [extracellular space] => ADP [cytosol] + proton [cytosol] + hydrogenphosphate [cytosol] + Pyridoxine [cytosol] | several | - | 760884.3.1553_18.peg | -
Ubiquinone-8 uptake via ABC transporter | ATP [cytosol] + Water [cytosol] + Ubiquinone-8 [extracellular space] => ADP [cytosol] + proton [cytosol] + hydrogenphosphate [cytosol] + Ubiquinone-8 [cytosol] | several | - | - | -
raffinose transport via ABC system (import) | ATP [cytosol] + Water [cytosol] + Raffinose [extracellular space] => ADP [cytosol] + proton [cytosol] + hydrogenphosphate [cytosol] + Raffinose [cytosol] | several | - | - | -
riboflavin transport in via proton symport reversible | proton [extracellular space] + Riboflavin [extracellular space] <=> proton [cytosol] + Riboflavin [cytosol] | several | - | SPAR143_RS05765 | -
Riboflavin Transport (ATP Dependent) | ATP [cytosol] + Water [cytosol] + Riboflavin [extracellular space] => ADP [cytosol] + proton [cytosol] + hydrogenphosphate [cytosol] + Riboflavin [cytosol] | several | - | 760884.3.467.peg | -
salicin transport via PEP:Pyr PTS | Phosphoenolpyruvate [cytosol] + Salicin [extracellular space] => Pyruvate [cytosol] + Salicin 6-phosphate [cytosol] | several | - | unknown genes and SPAR143_RS08985 and unknown genes | -
D sorbitol transport via PEPPyr PTS | Phosphoenolpyruvate [cytosol] + D-glucitol [extracellular space] => Pyruvate [cytosol] + D-Sorbitol 6-phosphate [cytosol] | several | - | unknown gene and SPAR143_RS08985 and unknown genes | -
sulfate transport in via proton symport | proton [extracellular space] + sulfate [extracellular space] <=> proton [cytosol] + sulfate [cytosol] | several | - | - | -
spermidine transport via ABC system | ATP [cytosol] + Water [cytosol] + Spermidine [extracellular space] => ADP [cytosol] + proton [cytosol] + hydrogenphosphate [cytosol] + Spermidine [cytosol] | several | 3.6.3.31 | unknown gene and SPAR143_RS09760 and SPAR143_RS09750 and SPAR143_RS09765 and SPAR143_RS09755 and unknown genes | -
stachyose transport via ABC system (import) | ATP [cytosol] + Water [cytosol] + Stachyose [extracellular space] => ADP [cytosol] + proton [cytosol] + hydrogenphosphate [cytosol] + Stachyose [cytosol] | several | - | - | -
succinate transport via proton symport | proton [extracellular space] + Succinate [extracellular space] <=> proton [cytosol] + Succinate [cytosol] | several | - | - | -
sucrose transport via PEP:Pyr PTS | Phosphoenolpyruvate [cytosol] + Sucrose [extracellular space] => Pyruvate [cytosol] + Sucrose 6-phosphate [cytosol] | several | 2.7.1.69 | SPAR143_RS11445 and SPAR143_RS11445 and unknown gene and SPAR143_RS08985 | -
thiamine transport via ABC system | ATP [cytosol] + Water [cytosol] + Thiamin [extracellular space] => ADP [cytosol] + proton [cytosol] + hydrogenphosphate [cytosol] + Thiamin [cytosol] | several | - | 760884.3.2185_25.peg or 760884.3.2186_43.peg or 760884.3.2187_44.peg | -
L-threonine reversible transport via proton symport | proton [extracellular space] + L-threonine [extracellular space] <=> proton [cytosol] + L-threonine [cytosol] | several | - | - | -
Trimethylamine N-oxide transport via proton symport, reversible | proton [extracellular space] + Trimethylamine N-oxide [extracellular space] <=> proton [cytosol] + Trimethylamine N-oxide [cytosol] | several | - | - | -
Trimethylamine transport via proton symport, reversible | proton [extracellular space] + trimethylamine [extracellular space] <=> proton [cytosol] + trimethylamine [cytosol] | several | - | - | -
trehalose transport via PEP:Pyr PTS | Phosphoenolpyruvate [cytosol] + Trehalose [extracellular space] => Pyruvate [cytosol] + alpha,alpha-Trehalose 6-phosphate [cytosol] | several | 2.7.1.69 | SPAR143_RS12185 and unknown gene and SPAR143_RS08985 and SPAR143_RS12185 | -
uracil transport in via proton symport | proton [extracellular space] + uracil [extracellular space] => proton [cytosol] + uracil [cytosol] | several | - | SPAR143_RS09480 | -
L-valine transport via ABC system | ATP [cytosol] + Water [cytosol] + L-valine [extracellular space] => ADP [cytosol] + proton [cytosol] + hydrogenphosphate [cytosol] + L-valine [cytosol] | several | - | 760884.3.731_22.peg or 760884.3.733_23.peg or 760884.3.734_26.peg or 760884.3.735_25.peg or 760884.3.736_24.peg | -
L-Valine Transport via Diffusion (Extracellular to Cytosol) | L-valine [extracellular space] <=> L-valine [cytosol] | several | - | 760884.3.141_29.peg | -
L valine transport in via proton symport | proton [extracellular space] + L-valine [extracellular space] => proton [cytosol] + L-valine [cytosol] | several | - | SPAR143_RS06335 | -
L-Valine Transport in via Sodium Symport | Sodium [extracellular space] + L-valine [extracellular space] => Sodium [cytosol] + L-valine [cytosol] | several | - | 760884.3.597_27.peg | -
xanthine transport in via proton symport | proton [extracellular space] + Xanthine [extracellular space] => proton [cytosol] + Xanthine [cytosol] | several | - | 760884.3.1790.peg | -
D-xylose transport via ABC system | ATP [cytosol] + Water [cytosol] + aldehydo-D-xylose [extracellular space] => ADP [cytosol] + proton [cytosol] + hydrogenphosphate [cytosol] + aldehydo-D-xylose [cytosol] | several | - | - | -
zinc transport via ABC system | ATP [cytosol] + Water [cytosol] + Zinc [extracellular space] => ADP [cytosol] + proton [cytosol] + hydrogenphosphate [cytosol] + Zinc [cytosol] | several | 3.6.3.5 | SPAR143_RS13975 and SPAR143_RS13970 and unknown gene | -
Free Diffusion | formaldehyde [extracellular space] <=> formaldehyde [cytosol] | several | - | - | -
Major Facilitator(MFS) TCDB:2.A.1.14.6 | Chloride [extracellular space] <=> Chloride [cytosol] | several | - | - | -
7-Aminoclonazepam transport, reversible, hypothetical reaction | 7-Aminoclonazepam [extracellular space] <=> 7-Aminoclonazepam [cytosol] | several | - | - | -
7-Amino Nitrozepam transport, reversible, hypothetical reaction | 7-Amino Nitrozepam [extracellular space] <=> 7-Amino Nitrozepam [cytosol] | several | - | - | -
Chloramphenicol transport, reversible, hypothetical reaction | Chloramphenicol [extracellular space] <=> Chloramphenicol [cytosol] | several | - | - | -
Clonazepam transport, reversible, hypothetical reaction | Clonazepam [extracellular space] <=> Clonazepam [cytosol] | several | - | - | -
Nitrosochloramphenicol transport, reversible, hypothetical reaction | Nitrosochloramphenicol [extracellular space] <=> Nitrosochloramphenicol [cytosol] | several | - | - | -
Nitrazepam transport, reversible, hypothetical reaction | Nitrazepam, Benzalin, Neozepam [extracellular space] <=> Nitrazepam, Benzalin, Neozepam [cytosol] | several | - | - | -
Copper transport via ABC system | ATP [cytosol] + Cu2+ [extracellular space] + Water [cytosol] => ADP [cytosol] + Cu2+ [cytosol] + proton [cytosol] + hydrogenphosphate [cytosol] | several | 3.6.3.4 | SPAR143_RS13615 or SPAR143_RS06875 | -
Copper export via ATPase | ATP [cytosol] + Cu2+ [cytosol] + Water [cytosol] => ADP [cytosol] + Cu2+ [extracellular space] + proton [cytosol] + hydrogenphosphate [cytosol] | several | 3.6.3, 3.6.3.4 | SPAR143_RS06875 or SPAR143_RS13615 | -
potassium transport via uniport reversible (facilitated diffusion) | potassium [extracellular space] <=> potassium [cytosol] | several | - | - | -
potassium proton antiporter irreversible | proton [extracellular space] + potassium [cytosol] => proton [cytosol] + potassium [extracellular space] | several | - | (SPAR143_RS05725 or SPAR143_RS03815) or (SPAR143_RS03820 or SPAR143_RS05730) | -
magnesium transport via ABC system | ATP [cytosol] + Water [cytosol] + magnesium [extracellular space] => ADP [cytosol] + proton [cytosol] + magnesium [cytosol] + hydrogenphosphate [cytosol] | several | 3.6.3.2 | - | -
magnesium transport in/out via permease (no H+) | magnesium [cytosol] <=> magnesium [extracellular space] | several | - | SPAR143_RS04335 or SPAR143_RS11595 | -

Genes: SPAR143_RS11255, SPAR143_RS08985, SPAR143_RS12205, SPAR143_RS12215, SPAR143_RS12210, SPAR143_RS07475, SPAR143_RS14675, SPAR143_RS05230, SPAR143_RS10355, SPAR143_RS12225, SPAR143_RS12255, SPAR143_RS11765, SPAR143_RS12250, SPAR143_RS11760, SPAR143_RS03870, SPAR143_RS12245, SPAR143_RS11755, SPAR143_RS10800, 760884.3.442_30.peg, 760884.3.801_30.peg, SPAR143_RS13615, SPAR143_RS06875, SPAR143_RS04695, SPAR143_RS04955, SPAR143_RS12975, SPAR143_RS11825, SPAR143_RS05700, SPAR143_RS04965, SPAR143_RS11840, SPAR143_RS11820, SPAR143_RS04705, SPAR143_RS12965, SPAR143_RS12970, SPAR143_RS11830, SPAR143_RS04945, SPAR143_RS04700, SPAR143_RS11595, SPAR143_RS04335, 760884.3.143_19.peg, 760884.3.590_19.peg, 760884.3.823_22.peg, 760884.3.824_23.peg, 760884.3.825_24.peg, 760884.3.826_25.peg, 760884.3.2208_27.peg, SPAR143_RS07595, SPAR143_RS07010, SPAR143_RS12080, SPAR143_RS12075, SPAR143_RS14020, 760884.3.703_26.peg, 760884.3.704_27.peg, 760884.3.705_28.peg, 760884.3.731_22.peg, 760884.3.733_23.peg, 760884.3.734_26.peg, 760884.3.735_25.peg, 760884.3.736_24.peg, SPAR143_RS06335, 760884.3.597_27.peg, 760884.3.141_29.peg, SPAR143_RS05725, SPAR143_RS03815, SPAR143_RS03820, SPAR143_RS05730, SPAR143_RS09025, SPAR143_RS05720, SPAR143_RS09030, SPAR143_RS05710, 760884.3.441_23.peg, SPAR143_RS13660, SPAR143_RS13665, SPAR143_RS13655, SPAR143_RS13925, SPAR143_RS04855, SPAR143_RS04865, SPAR143_RS04860, SPAR143_RS13930, SPAR143_RS04220, SPAR143_RS04235, 760884.3.144_25.peg, 760884.3.146_23.peg, 760884.3.147_24.peg, 760884.3.1895_23.peg, 760884.3.462_26.peg, 760884.3.464_27.peg, 760884.3.465_28.peg, 760884.3.671_23.peg, SPAR143_RS05375, SPAR143_RS05380, SPAR143_RS11085, SPAR143_RS11090, SPAR143_RS11080, 760884.3.1208.peg, SPAR143_RS06470, 760884.3.1802_8.peg, SPAR143_RS13530, SPAR143_RS09805, SPAR143_RS09800, SPAR143_RS13535, SPAR143_RS09795, SPAR143_RS09810, SPAR143_RS13525, SPAR143_RS0103105, SPAR143_RS13520, SPAR143_RS05800, SPAR143_RS09755, SPAR143_RS09765, SPAR143_RS09750, SPAR143_RS09760, 760884.3.1553_18.peg, SPAR143_RS05765, 760884.3.467.peg, SPAR143_RS11445, 760884.3.2185_25.peg, 760884.3.2186_43.peg, 760884.3.2187_44.peg, SPAR143_RS12185, SPAR143_RS09480, 760884.3.1790.peg, SPAR143_RS13975, SPAR143_RS13970, 760884.3.2136.peg